Glycolysis / Gluconeogenesis in Asticcacaulis excentricus CB 48
Subsystem of KBase model GCF_000175215.2, a genome-scale metabolic model of Asticcacaulis excentricus CB 48. It holds 17 reactions and 23 genes.
The model file names no subsystems; reactions are grouped by the subsystem or pathway that their identifiers have in BiGG, VMH, KEGG or MetaCyc, so a group may be only a fragment of its pathway.

reaction | equation | compartment | EC | gene rule | PMID
D-Glyceraldehyde-3-phosphate:NAD+ oxidoreductase(phosphorylating) | NAD + Phosphate + Glyceraldehyde3-phosphate <-> NADH + H+ + 1,3-Bisphospho-D-glycerate | cytosol | 1.2.1.12, 1.2.1.59 | ASTEX_RS08205 | -
ATP:3-phospho-D-glycerate 1-phosphotransferase | ATP + 3-Phosphoglycerate <-> ADP + 1,3-Bisphospho-D-glycerate | cytosol | 2.7.2.3 | ASTEX_RS08210 | -
(S)-Lactate:NAD+ oxidoreductase | NAD + L-Lactate <-> NADH + Pyruvate + H+ | cytosol | 1.1.1.27 | ASTEX_RS06435 and ASTEX_RS16755 | -
ATP:pyruvate 2-O-phosphotransferase | ATP + Pyruvate <-> ADP + Phosphoenolpyruvate + H+ | cytosol | 2.7.1.40 | ASTEX_RS09420 | -
2-phospho-D-glycerate hydro-lyase (phosphoenolpyruvate-forming) | 2-Phospho-D-glycerate <-> H2O + Phosphoenolpyruvate | cytosol | 4.2.1.11 | ASTEX_RS14520 | -
pyruvate:thiamin diphosphate acetaldehydetransferase (decarboxylating) | Pyruvate + TPP + H+ -> CO2 + 2-Hydroxyethyl-ThPP | cytosol | 1.2.4.1, 2.2.1.6, 4.1.1.1 | (ASTEX_RS03530 and ASTEX_RS03535) or (ASTEX_RS14510 and ASTEX_RS14505) | -
2-(alpha-Hydroxyethyl)thiamine diphosphate:lipoamide | Lipoamide + 2-Hydroxyethyl-ThPP <-> TPP + S-Acetyldihydrolipoamide | cytosol | 1.2.4.1 | ASTEX_RS14510 and ASTEX_RS14505 | -
acetyl-CoA:enzyme N6-(dihydrolipoyl)lysine S-acetyltransferase | Acetyl-CoA + Dihydrolipoamide <-> CoA + S-Acetyldihydrolipoamide | cytosol | 2.3.1.12 | ASTEX_RS14500 or ASTEX_RS10650 | -
D-glyceraldehyde-3-phosphate aldose-ketose-isomerase | Glyceraldehyde3-phosphate <-> Glycerone-phosphate | cytosol | 5.3.1.1 | ASTEX_RS14395 | -
2-Phospho-D-glycerate 2,3-phosphomutase | 2-Phospho-D-glycerate <-> 3-Phosphoglycerate | cytosol | 5.4.2.1, 5.4.2.11, 5.4.2.12 | ASTEX_RS04530 | -
Ethanol:NAD+ oxidoreductase | NAD + Ethanol <-> NADH + H+ + Acetaldehyde | cytosol | 1.1.1.1, 1.1.1.71 | ASTEX_RS08675 and ASTEX_RS15830 | -
Acetaldehyde:NAD+ oxidoreductase | H2O + NAD + Acetaldehyde -> NADH + Acetate + 2 H+ | cytosol | 1.2.1.3, 1.2.1.5 | ASTEX_RS08670 | -
Acetate:CoA ligase (AMP-forming) | ATP + CoA + Acetate <-> PPi + AMP + Acetyl-CoA + H+ | cytosol | 6.2.1.1 | ASTEX_RS03705 | -
alpha-D-Glucose 6-phosphate ketol-isomerase | D-glucose-6-phosphate <-> beta-D-Glucose 6-phosphate | cytosol | 5.1.3.15, 5.3.1.9 | ASTEX_RS10375 | -
beta-D-Glucose 6-phosphate ketol-isomerase | beta-D-Glucose 6-phosphate <-> D-fructose-6-phosphate | cytosol | 5.3.1.9 | ASTEX_RS10375 | -
ATP:beta-D-glucose 6-phosphotransferase | ATP + beta-D-Glucose <-> ADP + H+ + beta-D-Glucose 6-phosphate | cytosol | 2.7.1.1, 2.7.1.2 | ASTEX_RS11660 and ASTEX_RS09685 | -
D-glucose 1-epimerase | D-Glucose <-> beta-D-Glucose | cytosol | 5.1.3.3 | ASTEX_RS16340 and ASTEX_RS08650 | -

Genes: ASTEX_RS14510, ASTEX_RS14505, ASTEX_RS09420, ASTEX_RS08205, ASTEX_RS08670, ASTEX_RS10375, ASTEX_RS06435, ASTEX_RS16755, ASTEX_RS14395, ASTEX_RS14500, ASTEX_RS10650, ASTEX_RS11660, ASTEX_RS09685, ASTEX_RS08210, ASTEX_RS04530, ASTEX_RS08675, ASTEX_RS15830, ASTEX_RS03530, ASTEX_RS03535, ASTEX_RS14520, ASTEX_RS03705, ASTEX_RS16340, ASTEX_RS08650